A KEGG organism pathway
Organism: Ralstonia pseudosolanacearum GMI1000 (Prokaryotes > Bacteria > Betaproteobacteria > Ralstonia) (part 5 of 9)
Genes are placed on KEGG's reference pathway by orthology. The organism may not use every step.

Reaction sequence 69 (genes listed for only part of it)
Step 6: 2-C-Methyl-D-erythritol 2,4-cyclodiphosphate <=> 1-Hydroxy-2-methyl-2-butenyl 4-diphosphate. 2-C-Methyl-D-erythritol 2,4-cyclodiphosphate + 2 Reduced ferredoxin <=> 1-Hydroxy-2-methyl-2-butenyl 4-diphosphate + H2O + 2 Oxidized ferredoxin (R08689, EC 1.17.7.1). Catalysed by (E)-4-hydroxy-3-methylbut-2-enyl-diphosphate synthase: gcpE (RSc1215). Alternatively: 1-Hydroxy-2-methyl-2-butenyl 4-diphosphate + H2O + Oxidized flavodoxin <=> 2-C-Methyl-D-erythritol 2,4-cyclodiphosphate + Reduced flavodoxin (R10859, EC 1.17.7.3). Catalysed by (E)-4-hydroxy-3-methylbut-2-enyl-diphosphate synthase: gcpE.
Step 7: 1-Hydroxy-2-methyl-2-butenyl 4-diphosphate <=> Isopentenyl diphosphate. 1-Hydroxy-2-methyl-2-butenyl 4-diphosphate + 2 Reduced ferredoxin + 2 H+ <=> Isopentenyl diphosphate + 2 Oxidized ferredoxin + H2O (R05884, EC 1.17.7.4). Catalysed by 4-hydroxy-3-methylbut-2-en-1-yl diphosphate reductase: ispH (RSc2442).
Step 8: Isopentenyl diphosphate <=> Dimethylallyl diphosphate. Reaction R01123. No gene is listed for this step.

Reaction sequence 70 (genes listed for only part of it)
Step 1: Phenylacetic acid <=> Phenylacetyl-CoA. ATP + Phenylacetic acid + CoA <=> AMP + Diphosphate + Phenylacetyl-CoA (R02539, EC 6.2.1.30). Catalysed by phenylacetate-CoA ligase: paaK (RSc2875).
Step 2: Phenylacetyl-CoA <=> 2-(1,2-Epoxy-1,2-dihydrophenyl)acetyl-CoA. Phenylacetyl-CoA + Oxygen + NADPH + H+ <=> 2-(1,2-Epoxy-1,2-dihydrophenyl)acetyl-CoA + H2O + NADP+ (R09838, EC 1.14.13.149). Catalysed by ring-1,2-phenylacetyl-CoA epoxidase subunit PaaA: paaA (RSp0604); ring-1,2-phenylacetyl-CoA epoxidase subunit PaaB: paaB (RSp0605); ring-1,2-phenylacetyl-CoA epoxidase subunit PaaC: paaC (RSp0606); ring-1,2-phenylacetyl-CoA epoxidase subunit PaaD: paaD (RSp0607); ring-1,2-phenylacetyl-CoA epoxidase subunit PaaE: paaE (RSp0608).
Step 3: 2-(1,2-Epoxy-1,2-dihydrophenyl)acetyl-CoA <=> 2-Oxepin-2(3H)-ylideneacetyl-CoA (R09837, EC 5.3.3.18). Catalysed by 2-(1,2-epoxy-1,2-dihydrophenyl)acetyl-CoA isomerase: paaG1 (RSc2873).
Step 4: 2-Oxepin-2(3H)-ylideneacetyl-CoA <=> 3-Oxo-5,6-dehydrosuberyl-CoA semialdehyde. Reaction R09836. No gene is listed for this step.
Step 5: 3-Oxo-5,6-dehydrosuberyl-CoA semialdehyde <=> 3-Oxo-5,6-dehydrosuberyl-CoA. Reaction R09820. No gene is listed for this step.
Step 6: 3-Oxo-5,6-dehydrosuberyl-CoA <=> 5-Carboxy-2-pentenoyl-CoA. 3-Oxo-5,6-dehydrosuberyl-CoA + CoA <=> 5-Carboxy-2-pentenoyl-CoA + Acetyl-CoA (R09839, EC 2.3.1.223). Catalysed by 2-(1,2-epoxy-1,2-dihydrophenyl)acetyl-CoA isomerase: paaG1.
Step 7: 5-Carboxy-2-pentenoyl-CoA <=> (3S)-3-Hydroxyadipyl-CoA. 5-Carboxy-2-pentenoyl-CoA + H2O <=> (3S)-3-Hydroxyadipyl-CoA (R06942, EC 4.2.1.17). Catalysed by enoyl-CoA hydratase: paaF.
Step 8: (3S)-3-Hydroxyadipyl-CoA <=> 3-Oxoadipyl-CoA. (3S)-3-Hydroxyadipyl-CoA + NAD+ <=> 3-Oxoadipyl-CoA + NADH + H+ (R06941, EC 1.1.1.157). Catalysed by 3-hydroxybutyryl-CoA dehydrogenase: paaH1 (RSc0244), paaH2 (RSc2013).
Step 9: 3-Oxoadipyl-CoA <=> Succinyl-CoA. Succinyl-CoA + Acetyl-CoA <=> CoA + 3-Oxoadipyl-CoA (R00829, EC 2.3.1.16). Catalysed by acetyl-CoA acyltransferase: RSc0475.

Reaction sequence 71 (genes listed for only part of it)
Step 1: Glycine <=> L-Serine. Reaction R00945 (glyA1, glyA2), as in step 4 of reaction sequence 19.
Step 2: L-Serine <=> Hydroxypyruvate. Reaction R00588. No gene is listed for this step.
Step 3: Hydroxypyruvate <=> D-Glycerate. D-Glycerate + NAD+ <=> Hydroxypyruvate + NADH + H+ (R01388, EC 1.1.1.81). Catalysed by glyoxylate/hydroxypyruvate/2-ketogluconate reductase: RSc1034, RSp0945; glyoxylate/hydroxypyruvate reductase: RSc0262.
Step 4: D-Glycerate <=> 2-Phospho-D-glycerate. D-Glycerate + ATP <=> 2-Phospho-D-glycerate + ADP (R08572, EC 2.7.1.165). Catalysed by glycerate 2-kinase: ttuD2 (RSc0486), ttuD1 (RSp1449).
Step 5: 2-Phospho-D-glycerate <=> Phosphoenolpyruvate. Reaction R00658 (eno), as in step 2 of reaction sequence 13.
Step 6: Phosphoenolpyruvate <=> Oxaloacetate. Reaction R00345 (ppc), as in step 3 of reaction sequence 63.
Step 7: Oxaloacetate <=> (S)-Malate. Reaction R00342 (mdh), as in step 10 of reaction sequence 4.
Step 8: (S)-Malate <=> L-Malyl-CoA. Reaction R01256. No gene is listed for this step.
Step 9: L-Malyl-CoA <=> Glyoxylate. Reaction R00473. No gene is listed for this step.
Step 10: Glyoxylate <=> Glycine. Reaction R00588. No gene is listed for this step.

Reaction sequence 72
Step 1: L-Glutamine <=> Carbamoyl phosphate. 2 ATP + L-Glutamine + HCO3- + H2O <=> 2 ADP + Orthophosphate + L-Glutamate + Carbamoyl phosphate (R00575, EC 6.3.5.5). Catalysed by carbamoyl-phosphate synthase large subunit: carB (RSc1521); carbamoyl-phosphate synthase small subunit: carA (RSc1519).
Step 2: Carbamoyl phosphate <=> N-Carbamoyl-L-aspartate. Carbamoyl phosphate + L-Aspartate <=> Orthophosphate + N-Carbamoyl-L-aspartate (R01397, EC 2.1.3.2). Catalysed by aspartate carbamoyltransferase catalytic subunit: pyrB (RSc0678).
Step 3: N-Carbamoyl-L-aspartate <=> (S)-Dihydroorotate. (S)-Dihydroorotate + H2O <=> N-Carbamoyl-L-aspartate (R01993, EC 3.5.2.3). Catalysed by dihydroorotase: pyrC (RSc0487), pyrX (RSc0679).
Step 4: (S)-Dihydroorotate <=> Orotate. (S)-Dihydroorotate + Quinone <=> Orotate + Hydroquinone (R01868, EC 1.3.5.2). Catalysed by dihydroorotate dehydrogenase: pyrD (RSc1619).
Step 5: Orotate + 5-Phospho-alpha-D-ribose 1-diphosphate <=> Orotidine 5'-phosphate. Orotidine 5'-phosphate + Diphosphate <=> Orotate + 5-Phospho-alpha-D-ribose 1-diphosphate (R01870, EC 2.4.2.10). Catalysed by orotate phosphoribosyltransferase: pyrE (RSc0139).
Step 6: Orotidine 5'-phosphate <=> UMP. Orotidine 5'-phosphate <=> UMP + CO2 (R00965, EC 4.1.1.23). Catalysed by orotidine-5'-phosphate decarboxylase: pyrF (RSc2773).

Reaction sequence 73 (genes listed for only part of it)
Step 1: L-Serine <=> O-Phospho-L-serine. Reaction R12344. No gene is listed for this step.
Step 2: O-Phospho-L-serine <=> N-[(2S)-2-Amino-2-carboxyethyl]-L-glutamate. O-Phospho-L-serine + L-Glutamate <=> N-[(2S)-2-Amino-2-carboxyethyl]-L-glutamate + Orthophosphate (R11705, EC 2.5.1.140). Catalysed by N-(2-amino-2-carboxyethyl)-L-glutamate synthase: RSp0417.
Step 3: N-[(2S)-2-Amino-2-carboxyethyl]-L-glutamate <=> L-2,3-Diaminopropanoate. N-[(2S)-2-Amino-2-carboxyethyl]-L-glutamate + NAD+ + H2O <=> 2-Oxoglutarate + L-2,3-Diaminopropanoate + NADH + H+ (R11655, EC 1.5.1.51). Catalysed by N-[(2S)-2-amino-2-carboxyethyl]-L-glutamate dehydrogenase: RSp0418.
Step 4: L-2,3-Diaminopropanoate + Citrate <=> 2-[(L-Alanin-3-ylcarbamoyl)methyl]-2-hydroxybutanedioate. ATP + L-2,3-Diaminopropanoate + Citrate <=> AMP + Diphosphate + 2-[(L-Alanin-3-ylcarbamoyl)methyl]-2-hydroxybutanedioate (R12308, EC 6.3.2.54). Catalysed by L-2,3-diaminopropanoate---citrate ligase: RSp0421.
Step 5: 2-[(L-Alanin-3-ylcarbamoyl)methyl]-2-hydroxybutanedioate <=> 2-[(2-Aminoethylcarbamoyl)methyl]-2-hydroxybutanedioate. 2-[(L-Alanin-3-ylcarbamoyl)methyl]-2-hydroxybutanedioate <=> 2-[(2-Aminoethylcarbamoyl)methyl]-2-hydroxybutanedioate + CO2 (R12309, EC 4.1.1.117). Catalysed by 2-[(L-alanin-3-ylcarbamoyl)methyl]-2-hydroxybutanedioate decarboxylase: ssd (RSp0424).
Step 6: 2-[(2-Aminoethylcarbamoyl)methyl]-2-hydroxybutanedioate <=> 2-[(L-Alanin-3-ylcarbamoyl)methyl]-3-(2-aminoethylcarbamoyl)-2-hydroxypropanoate. ATP + 2-[(2-Aminoethylcarbamoyl)methyl]-2-hydroxybutanedioate + L-2,3-Diaminopropanoate <=> AMP + Diphosphate + 2-[(L-Alanin-3-ylcarbamoyl)methyl]-3-(2-aminoethylcarbamoyl)-2-hydroxypropanoate (R12311, EC 6.3.2.55). Catalysed by 2-[(L-alanin-3-ylcarbamoyl)methyl]-3-(2-aminoethylcarbamoyl)-2-hydroxypropanoate/diaminobutyryl-citryl-ethanolamine synthase: RSp0422.
Step 7: 2-[(L-Alanin-3-ylcarbamoyl)methyl]-3-(2-aminoethylcarbamoyl)-2-hydroxypropanoate <=> Staphyloferrin B. ATP + 2-[(L-Alanin-3-ylcarbamoyl)methyl]-3-(2-aminoethylcarbamoyl)-2-hydroxypropanoate + 2-Oxoglutarate <=> AMP + Diphosphate + Staphyloferrin B (R12312, EC 6.3.2.56). Catalysed by staphyloferrin B/achromobactin synthase: RSp0419.

Reaction sequence 74 (genes listed for only part of it)
Step 1: L-Tryptophan <=> L-Formylkynurenine. L-Tryptophan + Oxygen <=> L-Formylkynurenine (R00678, EC 1.13.11.11). Catalysed by tryptophan 2,3-dioxygenase: kynA (RSc0758), RSp0694.
Step 2: L-Formylkynurenine <=> L-Kynurenine. L-Formylkynurenine + H2O <=> Formate + L-Kynurenine (R01959, EC 3.5.1.9). Catalysed by arylformamidase: kynB (RSc0760).
Step 3: L-Kynurenine <=> 3-Hydroxy-L-kynurenine. Reaction R01960. No gene is listed for this step.
Step 4: 3-Hydroxy-L-kynurenine <=> 3-Hydroxyanthranilate. 3-Hydroxy-L-kynurenine + H2O <=> 3-Hydroxyanthranilate + L-Alanine (R02668, EC 3.7.1.3). Catalysed by kynureninase: kynU (RSc0759).
Step 5: 3-Hydroxyanthranilate <=> 2-Amino-3-carboxymuconate semialdehyde. Reaction R02665. No gene is listed for this step.
Step 6: 2-Amino-3-carboxymuconate semialdehyde <=> Quinolinate. Quinolinate + H2O <=> 2-Amino-3-carboxymuconate semialdehyde (R04293). Non-enzymatic.
Step 7: Quinolinate <=> Nicotinate D-ribonucleotide. Reaction R03348 (nadC), as in step 3 of reaction sequence 18.
Step 8: Nicotinate D-ribonucleotide <=> Deamino-NAD+. Reaction R03005 (nadD, RSp0835), as in step 4 of reaction sequence 18.
Step 9: Deamino-NAD+ <=> NAD+. Reaction R00257 (nadE), as in step 5 of reaction sequence 18.

Reaction sequence 75 (genes listed for only part of it)
Step 1: Sulfur-carrier protein <=> Adenylyl-[sulfur-carrier protein]. Reaction R07459. No gene is listed for this step.
Step 2: Adenylyl-[sulfur-carrier protein] <=> Thiocarboxy-[sulfur-carrier protein]. Reaction R07461. No gene is listed for this step.
Step 3: New starting compound: Glycine <=> Iminoglycine. Glycine + Oxygen <=> Iminoglycine + Hydrogen peroxide (R07463, EC 1.4.3.19). Catalysed by glycine oxidase: RSc0112.
Step 4: 1-Deoxy-D-xylulose 5-phosphate + Iminoglycine + Thiocarboxy-[sulfur-carrier protein] <=> 2-[(2R,5Z)-2-Carboxy-4-methylthiazol-5(2H)-ylidene]ethyl phosphate. 1-Deoxy-D-xylulose 5-phosphate + Iminoglycine + Thiocarboxy-[sulfur-carrier protein] <=> 2-[(2R,5Z)-2-Carboxy-4-methylthiazol-5(2H)-ylidene]ethyl phosphate + Sulfur-carrier protein + 2 H2O (R10247, EC 2.8.1.10). Catalysed by thiazole synthase: thiG (RSc0109).
Step 5: 2-[(2R,5Z)-2-Carboxy-4-methylthiazol-5(2H)-ylidene]ethyl phosphate <=> 2-(2-Carboxy-4-methylthiazol-5-yl)ethyl phosphate. Reaction R09977. No gene is listed for this step.
Step 6: New starting compound: Aminoimidazole ribotide <=> 4-Amino-2-methyl-5-(phosphooxymethyl)pyrimidine. Aminoimidazole ribotide + S-Adenosyl-L-methionine <=> 4-Amino-2-methyl-5-(phosphooxymethyl)pyrimidine + 5'-Deoxyadenosine + L-Methionine + Formate + CO (R03472, EC 4.1.99.17). Catalysed by phosphomethylpyrimidine synthase: thiC (RSc0113).
Step 7: 4-Amino-2-methyl-5-(phosphooxymethyl)pyrimidine <=> 4-Amino-5-hydroxymethyl-2-methylpyrimidine diphosphate. ATP + 4-Amino-2-methyl-5-(phosphooxymethyl)pyrimidine <=> ADP + 4-Amino-5-hydroxymethyl-2-methylpyrimidine diphosphate (R04509, EC 2.7.4.7). Catalysed by hydroxymethylpyrimidine/phosphomethylpyrimidine kinase: thiD (RSc0100).
Step 8: 4-Amino-5-hydroxymethyl-2-methylpyrimidine diphosphate + 2-(2-Carboxy-4-methylthiazol-5-yl)ethyl phosphate <=> Thiamin monophosphate. 4-Amino-5-hydroxymethyl-2-methylpyrimidine diphosphate + 2-(2-Carboxy-4-methylthiazol-5-yl)ethyl phosphate <=> Thiamin monophosphate + Diphosphate + CO2 (R10712, EC 2.5.1.3). Catalysed by thiamine-phosphate pyrophosphorylase: thiE1 (RSc0108), thiE2 (RSp0984).
Step 9: Thiamin monophosphate <=> Thiamin diphosphate. ATP + Thiamin monophosphate <=> ADP + Thiamin diphosphate (R00617, EC 2.7.4.16). Catalysed by thiamine-monophosphate kinase: thiL (RSc2768).

Reaction sequence 76 (genes listed for only part of it)
Step 1: D-Erythrose 4-phosphate <=> 4-Phospho-D-erythronate. Reaction R01825. No gene is listed for this step.
Step 2: 4-Phospho-D-erythronate <=> 2-Oxo-3-hydroxy-4-phosphobutanoate. Reaction R04210. No gene is listed for this step.
Step 3: 2-Oxo-3-hydroxy-4-phosphobutanoate <=> O-Phospho-4-hydroxy-L-threonine. O-Phospho-4-hydroxy-L-threonine + 2-Oxoglutarate <=> 2-Oxo-3-hydroxy-4-phosphobutanoate + L-Glutamate (R05085, EC 2.6.1.52). Catalysed by phosphoserine aminotransferase: serC.
Step 4: O-Phospho-4-hydroxy-L-threonine <=> 2-Amino-3-oxo-4-phosphonooxybutyrate. O-Phospho-4-hydroxy-L-threonine + NAD+ <=> 2-Amino-3-oxo-4-phosphonooxybutyrate + NADH + H+ (R05681, EC 1.1.1.262). Catalysed by 4-hydroxythreonine-4-phosphate dehydrogenase: pdxA (RSc0517).
Step 5: 2-Amino-3-oxo-4-phosphonooxybutyrate <=> 3-Amino-2-oxopropyl phosphate. 2-Amino-3-oxo-4-phosphonooxybutyrate <=> 3-Amino-2-oxopropyl phosphate + CO2 (R07406, EC 1.1.1.262). Catalysed by 4-hydroxythreonine-4-phosphate dehydrogenase: pdxA.
Step 6: 3-Amino-2-oxopropyl phosphate <=> Pyridoxine phosphate. 3-Amino-2-oxopropyl phosphate + 1-Deoxy-D-xylulose 5-phosphate <=> Pyridoxine phosphate + Orthophosphate + 2 H2O (R05838, EC 2.6.99.2). Catalysed by pyridoxine 5-phosphate synthase: pdxJ (RSc1066).
Step 7: Pyridoxine phosphate <=> Pyridoxal phosphate. Pyridoxine phosphate + Oxygen <=> Hydrogen peroxide + Pyridoxal phosphate (R00278, EC 1.4.3.5). Catalysed by pyridoxamine 5'-phosphate oxidase: pdxH1 (RSc0767), pdxH2 (RSp0678).

Reaction sequence 77
Step 1: Nitrate <=> Nitrite. Reaction R00798 (narG, narH, nasA, narI), as in step 1 of reaction sequence 52.
Step 2: Nitrite <=> Nitric oxide. Nitric oxide + H2O + Ferricytochrome c <=> Nitrite + Ferrocytochrome c + H+ (R00783, EC 1.7.2.1). Catalysed by nitrite reductase (NO-forming): RSp1503. Alternatively: Nitric oxide + H2O + Oxidized azurin <=> Nitrite + Reduced azurin + H+ (R00785, EC 1.7.2.1). Catalysed by nitrite reductase (NO-forming): RSp1503.
Step 3: Nitric oxide <=> Nitrous oxide. 2 Nitric oxide + 2 Ferrocytochrome c + 2 H+ <=> Nitrous oxide + 2 Ferricytochrome c + H2O (R00294, EC 1.7.2.5). Catalysed by nitric oxide reductase subunit B: norB (RSp1505).
Step 4: Nitrous oxide <=> Nitrogen. Nitrogen + 2 Ferricytochrome c + H2O <=> Nitrous oxide + 2 Ferrocytochrome c + 2 H+ (R02804, EC 1.7.2.4). Catalysed by nitrous-oxide reductase: nosZ (RSp1368).

Reaction sequence 78 (genes listed for only part of it)
Step 1: D-Glucose 1-phosphate <=> ADP-glucose. Reaction R00948. No gene is listed for this step.
Step 2: ADP-glucose <=> Amylose. ADP-glucose + Amylose <=> ADP + Amylose (R02421, EC 2.4.1.21). Catalysed by starch synthase: glgA (RSp0242).
Step 3: Amylose <=> Starch (R02110, EC 2.4.1.18). Catalysed by 1,4-alpha-glucan branching enzyme: glgB (RSp0239).
Step 4: Starch <=> Maltodextrin. Starch + n H2O <=> (n+1) Maltodextrin (R11261, EC 3.2.1.68). Catalysed by isoamylase: RSp0238.
Step 5: Maltodextrin <=> 1-alpha-D-[(1->4)-alpha-D-Glucosyl](n-1)-alpha-D-glucopyranoside (R01824, EC 5.4.99.15). Catalysed by (1->4)-alpha-D-glucan 1-alpha-D-glucosylmutase: treY (RSp0235).
Step 6: 1-alpha-D-[(1->4)-alpha-D-Glucosyl](n-1)-alpha-D-glucopyranoside <=> alpha,alpha-Trehalose. 1-alpha-D-[(1->4)-alpha-D-Glucosyl](n-1)-alpha-D-glucopyranoside + H2O <=> alpha,alpha-Trehalose + Maltodextrin (R11256, EC 3.2.1.141). Catalysed by maltooligosyltrehalose trehalohydrolase: RSp0237.

Reaction sequence 79 (genes listed for only part of it)
Step 1: Sedoheptulose 7-phosphate <=> D-glycero-beta-D-manno-Heptose 7-phosphate. Reaction R05645. No gene is listed for this step.
Step 2: D-glycero-beta-D-manno-Heptose 7-phosphate <=> D-glycero-beta-D-manno-Heptose 1,7-bisphosphate. ATP + D-glycero-beta-D-manno-Heptose 7-phosphate <=> ADP + D-glycero-beta-D-manno-Heptose 1,7-bisphosphate (R05646, EC 2.7.1.167). Catalysed by D-glycero-beta-D-manno-heptose-7-phosphate kinase: rfaE (RSc0914).
Step 3: D-glycero-beta-D-manno-Heptose 1,7-bisphosphate <=> D-glycero-beta-D-manno-Heptose 1-phosphate. D-glycero-beta-D-manno-Heptose 1,7-bisphosphate + H2O <=> D-glycero-beta-D-manno-Heptose 1-phosphate + Orthophosphate (R05647, EC 3.1.3.82). Catalysed by D-glycero-D-manno-heptose 1,7-bisphosphate phosphatase: RSc0523.
Step 4: D-glycero-beta-D-manno-Heptose 1-phosphate <=> ADP-D-glycero-beta-D-manno-heptose. ATP + D-glycero-beta-D-manno-Heptose 1-phosphate <=> Diphosphate + ADP-D-glycero-beta-D-manno-heptose (R05644, EC 2.7.7.70). Catalysed by D-glycero-beta-D-manno-heptose 1-phosphate adenylyltransferase: RSc0309.
Step 5: ADP-D-glycero-beta-D-manno-heptose <=> ADP-L-glycero-beta-D-manno-heptose (R05176, EC 5.1.3.20). Catalysed by ADP-L-glycero-D-manno-heptose 6-epimerase: hldD (RSc0915).

Reaction sequence 80
Step 1: Sulfate <=> Adenylyl sulfate. ATP + Sulfate <=> Diphosphate + Adenylyl sulfate (R00529, EC 2.7.7.4). Catalysed by sulfate adenylyltransferase subunit 1: cysN (RSc2421); sulfate adenylyltransferase subunit 2: cysD (RSc2422).
Step 2: Adenylyl sulfate <=> 3'-Phosphoadenylyl sulfate. ATP + Adenylyl sulfate <=> ADP + 3'-Phosphoadenylyl sulfate (R00509, EC 2.7.1.25). Catalysed by adenylylsulfate kinase: cysC1 (RSc3166), cysC2 (RSp0166).
Step 3: 3'-Phosphoadenylyl sulfate <=> Sulfite. Thioredoxin + 3'-Phosphoadenylyl sulfate <=> Thioredoxin disulfide + Sulfite + Adenosine 3',5'-bisphosphate (R02021, EC 1.8.4.8). Catalysed by phosphoadenosine phosphosulfate reductase: cysH (RSc2423).
Step 4: Sulfite <=> Hydrogen sulfide. Hydrogen sulfide + 3 NADP+ + 3 H2O <=> Sulfite + 3 NADPH + 3 H+ (R00858, EC 1.8.1.2). Catalysed by sulfite reductase (NADPH) hemoprotein beta-component: cysI2 (RSc1862), cysI1 (RSc2425).

Reaction sequence 81 (genes listed for only part of it)
Step 1: Acetyl-CoA <=> Acetoacetyl-CoA. Reaction R00238 (RSc0276, phbA, bktB, RSc1761, RSc0475), as in step 28 of reaction sequence 2.
Step 2: Acetoacetyl-CoA + Acetyl-CoA <=> (S)-3-Hydroxy-3-methylglutaryl-CoA. Reaction R01978. No gene is listed for this step.
Step 3: (S)-3-Hydroxy-3-methylglutaryl-CoA <=> Acetoacetate + Acetyl-CoA. Reaction R01360 (RSc0261), as in step 8 of reaction sequence 12.
Step 4: Acetoacetate <=> (R)-3-Hydroxybutanoate. (R)-3-Hydroxybutanoate + NAD+ <=> Acetoacetate + NADH + H+ (R01361, EC 1.1.1.30). Catalysed by 3-hydroxybutyrate dehydrogenase: RSc1572, RSp1059.
Step 5: From the product of step 3: Acetoacetate <=> Acetone. Acetoacetate <=> Acetone + CO2 (R01366, EC 4.1.1.4). Catalysed by acetoacetate decarboxylase: adc (RSp1058).

Reaction sequence 82
Step 1: L-Ornithine <=> L-Glutamate 5-semialdehyde. L-Ornithine + 2-Oxoglutarate <=> L-Glutamate 5-semialdehyde + L-Glutamate (R00667, EC 2.6.1.13). Catalysed by ornithine--oxo-acid transaminase: RSc0159.
Step 2: L-Glutamate 5-semialdehyde <=> (S)-1-Pyrroline-5-carboxylate. L-Glutamate 5-semialdehyde <=> (S)-1-Pyrroline-5-carboxylate + H2O (R03314). Non-enzymatic.
Step 3: (S)-1-Pyrroline-5-carboxylate <=> L-Proline. L-Proline + NAD+ <=> (S)-1-Pyrroline-5-carboxylate + NADH + H+ (R01248, EC 1.5.1.2). Catalysed by pyrroline-5-carboxylate reductase: proC. Alternatively: Reaction R01251 (proC), as in step 4 of reaction sequence 50.
Step 4: L-Proline <=> (S)-1-Pyrroline-5-carboxylate. Reaction R01253 (putA), as in step 1 of reaction sequence 58.

Reaction sequence 83 (genes listed for only part of it)
Step 1: L-Glutamate <=> 4-Aminobutanoate. Reaction R00261. No gene is listed for this step.
Step 2: 4-Aminobutanoate <=> Succinate semialdehyde. 4-Aminobutanoate + 2-Oxoglutarate <=> Succinate semialdehyde + L-Glutamate (R01648, EC 2.6.1.19). Catalysed by 4-aminobutyrate aminotransferase: goaG (RSc0029).
Step 3: Succinate semialdehyde <=> Succinate. Succinate semialdehyde + NAD+ + H2O <=> Succinate + NADH + H+ (R00713, EC 1.2.1.16). Catalysed by succinate-semialdehyde dehydrogenase / glutarate-semialdehyde dehydrogenase: gabD1 (RSc0028), gabD2 (RSp1611). Alternatively: Succinate semialdehyde + NADP+ + H2O <=> Succinate + NADPH + H+ (R00714, EC 1.2.1.16, 1.2.1.79). Catalysed by succinate-semialdehyde dehydrogenase / glutarate-semialdehyde dehydrogenase: gabD1, gabD2.

Reaction sequence 84 (genes listed for only part of it)
Step 1: L-Methionine <=> S-Adenosyl-L-methionine. Orthophosphate + Diphosphate + S-Adenosyl-L-methionine <=> ATP + L-Methionine + H2O (R00177, EC 2.5.1.6). Catalysed by S-adenosylmethionine synthetase: metK (RSc0134).
Step 2: S-Adenosyl-L-methionine <=> S-Adenosyl-L-homocysteine. S-Adenosyl-L-methionine + DNA cytosine <=> S-Adenosyl-L-homocysteine + 5-Methylcytosine in DNA (R04858, EC 2.1.1.37). Catalysed by DNA (cytosine-5)-methyltransferase 1: RSc0869, RSc3438.
Step 3: S-Adenosyl-L-homocysteine <=> L-Homocysteine. S-Adenosyl-L-homocysteine + H2O <=> Adenosine + L-Homocysteine (R00192, EC 3.13.2.1). Catalysed by adenosylhomocysteinase: ahcY (RSc0093).
Step 4: L-Serine + L-Homocysteine <=> L-Cystathionine. Reaction R01290. No gene is listed for this step.

Reaction sequence 85 (genes listed for only part of it)
Step 1: Tetrahydrofolate <=> 5,10-Methylenetetrahydrofolate. Reaction R00945 (glyA1, glyA2), as in step 4 of reaction sequence 19.
Step 2: 5,10-Methylenetetrahydrofolate <=> 5,10-Methenyltetrahydrofolate. 5,10-Methylenetetrahydrofolate + NADP+ <=> 5,10-Methenyltetrahydrofolate + NADPH (R01220, EC 1.5.1.5). Catalysed by methylenetetrahydrofolate dehydrogenase (NADP+) / methenyltetrahydrofolate cyclohydrolase: folD (RSc1596).
Step 3: 5,10-Methenyltetrahydrofolate <=> 10-Formyltetrahydrofolate. 5,10-Methenyltetrahydrofolate + H2O <=> 10-Formyltetrahydrofolate + H+ (R01655, EC 3.5.4.9). Catalysed by methylenetetrahydrofolate dehydrogenase (NADP+) / methenyltetrahydrofolate cyclohydrolase: folD.
Step 4: 10-Formyltetrahydrofolate <=> Tetrahydrofolate. Reaction R00943. No gene is listed for this step.

Reaction sequence 86 (genes listed for only part of it)
Step 1: Pyruvate <=> (R)-2-Methylmalate. Reaction R07399. No gene is listed for this step.
Step 2: (R)-2-Methylmalate <=> 2-Methylmaleate. (R)-2-Methylmalate <=> 2-Methylmaleate + H2O (R03896, EC 4.2.1.35). Catalysed by 3-isopropylmalate/(R)-2-methylmalate dehydratase large subunit: leuC; 3-isopropylmalate/(R)-2-methylmalate dehydratase small subunit: leuD.
Step 3: 2-Methylmaleate <=> D-erythro-3-Methylmalate. 2-Methylmaleate + H2O <=> D-erythro-3-Methylmalate (R03898, EC 4.2.1.35). Catalysed by 3-isopropylmalate/(R)-2-methylmalate dehydratase large subunit: leuC; 3-isopropylmalate/(R)-2-methylmalate dehydratase small subunit: leuD.
Step 4: D-erythro-3-Methylmalate <=> 2-Oxobutanoate. 2-Oxobutanoate + CO2 + NADH + H+ <=> D-erythro-3-Methylmalate + NAD+ (R00994, EC 1.1.1.85). Catalysed by 3-isopropylmalate dehydrogenase: leuB1, leuB2.

Reaction sequence 87 (genes listed for only part of it)
Step 1: UDP-glucose <=> UDP-glucuronate. UDP-glucose + H2O + 2 NAD+ <=> UDP-glucuronate + 2 NADH + 2 H+ (R00286, EC 1.1.1.22). Catalysed by UDPglucose 6-dehydrogenase: ugd (RSc0913).
Step 2: UDP-glucuronate <=> UDP-L-Ara4O. Reaction R07658. No gene is listed for this step.
Step 3: UDP-L-Ara4O <=> UDP-L-Ara4N. Reaction R07659. No gene is listed for this step.
Step 4: UDP-L-Ara4N <=> UDP-L-Ara4FN. Reaction R07660. No gene is listed for this step.
Step 5: UDP-L-Ara4FN <=> Undecaprenyl phosphate alpha-L-Ara4FN. UDP-L-Ara4FN + di-trans,poly-cis-Undecaprenyl phosphate <=> Undecaprenyl phosphate alpha-L-Ara4FN + UDP (R07661, EC 2.4.2.53). Catalysed by undecaprenyl-phosphate 4-deoxy-4-formamido-L-arabinose transferase: pmrF (RSc1321).
Step 6: Undecaprenyl phosphate alpha-L-Ara4FN <=> Undecaprenyl phosphate alpha-L-Ara4N. Undecaprenyl phosphate alpha-L-Ara4FN + H2O <=> Undecaprenyl phosphate alpha-L-Ara4N + Formate (R07662, EC 3.5.1.-). Catalysed by undecaprenyl phosphate-alpha-L-ara4FN deformylase: putative polysaccharide deacetylase (RSc1318).

Reaction sequence 88 (genes listed for only part of it)
Step 1: 5-(2-Hydroxyethyl)-4-methylthiazole <=> 4-Methyl-5-(2-phosphooxyethyl)thiazole. Reaction R04448. No gene is listed for this step.
Step 2: New starting compound: 4-Amino-5-hydroxymethyl-2-methylpyrimidine <=> 4-Amino-2-methyl-5-(phosphooxymethyl)pyrimidine. ATP + 4-Amino-5-hydroxymethyl-2-methylpyrimidine <=> ADP + 4-Amino-2-methyl-5-(phosphooxymethyl)pyrimidine (R03471, EC 2.7.1.49). Catalysed by hydroxymethylpyrimidine/phosphomethylpyrimidine kinase: thiD.
Step 3: 4-Amino-2-methyl-5-(phosphooxymethyl)pyrimidine <=> 4-Amino-5-hydroxymethyl-2-methylpyrimidine diphosphate. Reaction R04509 (thiD), as in step 7 of reaction sequence 75.
Step 4: 4-Amino-5-hydroxymethyl-2-methylpyrimidine diphosphate + 4-Methyl-5-(2-phosphooxyethyl)thiazole <=> Thiamin monophosphate. 4-Amino-5-hydroxymethyl-2-methylpyrimidine diphosphate + 4-Methyl-5-(2-phosphooxyethyl)thiazole <=> Diphosphate + Thiamin monophosphate (R03223, EC 2.5.1.3). Catalysed by thiamine-phosphate pyrophosphorylase: thiE1, thiE2.

Reaction sequence 89 (genes listed for only part of it)
Step 1: Dimethylallyl diphosphate + Isopentenyl diphosphate <=> Geranyl diphosphate. Dimethylallyl diphosphate + Isopentenyl diphosphate <=> Diphosphate + Geranyl diphosphate (R01658, EC 2.5.1.1). Catalysed by farnesyl diphosphate synthase: ispA (RSc2222).
Step 2: Geranyl diphosphate + Isopentenyl diphosphate <=> trans,trans-Farnesyl diphosphate. Geranyl diphosphate + Isopentenyl diphosphate <=> Diphosphate + trans,trans-Farnesyl diphosphate (R02003, EC 2.5.1.10). Catalysed by farnesyl diphosphate synthase: ispA.
Step 3: trans,trans-Farnesyl diphosphate + Isopentenyl diphosphate <=> Geranylgeranyl diphosphate. Reaction R02061. No gene is listed for this step.

Reaction sequence 90 (genes listed for only part of it)
Step 1: D-Galactose <=> alpha-D-Galactose (R10619, EC 5.1.3.3). Catalysed by aldose 1-epimerase: RSc1083, RSc2754.
Step 2: alpha-D-Galactose <=> alpha-D-Galactose 1-phosphate. Reaction R01092. No gene is listed for this step.
Step 3: alpha-D-Galactose 1-phosphate + UDP-glucose <=> UDP-alpha-D-galactose + D-Glucose 1-phosphate. Reaction R00955. No gene is listed for this step.
Step 4: UDP-alpha-D-galactose <=> UDP-glucose. UDP-glucose <=> UDP-alpha-D-galactose (R00291, EC 5.1.3.2). Catalysed by UDP-glucose 4-epimerase: galE (RSp1101).

Reaction sequence 91 (genes listed for only part of it)
Step 1: Pectin <=> Pectate. Pectin + n H2O <=> n Methanol + Pectate (R02362, EC 3.1.1.11). Catalysed by pectinesterase: pme (RSp0138).
Step 2: Pectate <=> Digalacturonate. Pectate + H2O <=> Digalacturonate + Pectate (R02360, EC 3.2.1.15). Catalysed by polygalacturonase: pglA (RSp0880).
Step 3: Digalacturonate <=> D-Galacturonate. Reaction R07413. No gene is listed for this step.

Reaction sequence 92 (genes listed for only part of it)
Step 1: S,S-Dimethyl-beta-propiothetin <=> 3-(Methylthio)propanoate. Reaction R10333. No gene is listed for this step.
Step 2: 3-(Methylthio)propanoate <=> 3-(Methylthio)propanoyl-CoA. ATP + 3-(Methylthio)propanoate + CoA <=> AMP + Diphosphate + 3-(Methylthio)propanoyl-CoA (R10820, EC 6.2.1.44). Catalysed by 3-(methylthio)propionyl---CoA ligase: alkK (RSc1749).
Step 3: 3-(Methylthio)propanoyl-CoA <=> 3-(Methylthio)acryloyl-CoA. 3-(Methylthio)propanoyl-CoA + Acceptor <=> 3-(Methylthio)acryloyl-CoA + Reduced acceptor (R11130, EC 1.3.99.41). Catalysed by 3-(methylsulfanyl)propanoyl-CoA dehydrogenase: RSc0473, RSc0925.
Step 4: 3-(Methylthio)acryloyl-CoA <=> Methanethiol + Acetaldehyde. Reaction R10936. No gene is listed for this step.

Further reactions
- (25R)-3alpha,7alpha,12alpha-Trihydroxy-5beta-cholestan-26-oyl-CoA <=> (25S)-3alpha,7alpha,12alpha-Trihydroxy-5beta-cholestan-26-oyl-CoA (R08734, EC 5.1.99.4). Catalysed by alpha-methylacyl-CoA racemase: RSc1375.
- (25R)-3alpha,7alpha-Dihydroxy-5beta-cholestanoyl-CoA <=> (25S)-3alpha,7alpha-Dihydroxy-5beta-cholestanoyl-CoA (R08739, EC 5.1.99.4). Catalysed by alpha-methylacyl-CoA racemase: RSc1375.
- 3-Oxopropanoate <=> 3-Hydroxypropanoate. 3-Hydroxypropanoate + NADP+ <=> 3-Oxopropanoate + NADPH + H+ (R09289, EC 1.1.1.-). Catalysed by 3-hydroxypropanoate dehydrogenase: RSc1004; 3-hydroxy acid dehydrogenase / malonic semialdehyde reductase: RSc0730.
- 3-Hydroxypropionyl-CoA <=> Propenoyl-CoA. 3-Hydroxypropionyl-CoA <=> Propenoyl-CoA + H2O (R03045, EC 4.2.1.17). Catalysed by enoyl-CoA hydratase: paaF.
- Propenoyl-CoA <=> Propanoyl-CoA. Propanoyl-CoA + NADP+ <=> Propenoyl-CoA + NADPH + H+ (R00919, EC 1.3.1.-). Catalysed by acrylyl-CoA reductase (NADPH): RSc2891.
- 3-Oxo-OPC8-CoA <=> OPC6-CoA. OPC6-CoA + Acetyl-CoA <=> CoA + 3-Oxo-OPC8-CoA (R07891, EC 2.3.1.16). Catalysed by acetyl-CoA acyltransferase: RSc0475.
- 3-Oxo-OPC6-CoA <=> OPC4-CoA. OPC4-CoA + Acetyl-CoA <=> CoA + 3-Oxo-OPC6-CoA (R07895, EC 2.3.1.16). Catalysed by acetyl-CoA acyltransferase: RSc0475.
- 3-Oxo-OPC4-CoA <=> (+)-7-Isojasmonic acid CoA. (+)-7-Isojasmonic acid CoA + Acetyl-CoA <=> CoA + 3-Oxo-OPC4-CoA (R07899, EC 2.3.1.16). Catalysed by acetyl-CoA acyltransferase: RSc0475.
- Acetoacetyl-CoA <=> (R)-3-Hydroxybutanoyl-CoA. (R)-3-Hydroxybutanoyl-CoA + NADP+ <=> Acetoacetyl-CoA + NADPH + H+ (R01977, EC 1.1.1.36). Catalysed by acetoacetyl-CoA reductase: phbB (RSc1633).
- 2-Oxoglutarate <=> L-Glutamate. L-Glutamate + NADP+ + H2O <=> 2-Oxoglutarate + Ammonia + NADPH + H+ (R00248, EC 1.4.1.13, 1.4.1.3). Catalysed by glutamate dehydrogenase (NAD(P)+): gdhA (RSc0480); glutamate synthase (NADPH) large chain: gltB (RSc2965); glutamate synthase (NADPH) small chain: gltD (RSc2964).
- D-Erythrose 4-phosphate + Glycerone phosphate <=> Sedoheptulose 1,7-bisphosphate. Sedoheptulose 1,7-bisphosphate <=> Glycerone phosphate + D-Erythrose 4-phosphate (R01829, EC 4.1.2.13). Catalysed by fructose-bisphosphate aldolase, class II: fbaA.
- 5'-Methylthioadenosine <=> 5-Methylthio-D-ribose. 5'-Methylthioadenosine + H2O <=> Adenine + 5-Methylthio-D-ribose (R01401, EC 3.2.2.9). Catalysed by adenosylhomocysteine nucleosidase: pfs (RSc3374).
- 5'-Methylthioadenosine <=> S-Methyl-5-thio-D-ribose 1-phosphate. 5'-Methylthioadenosine + Orthophosphate <=> Adenine + S-Methyl-5-thio-D-ribose 1-phosphate (R01402, EC 2.4.2.28). Catalysed by purine-nucleoside/S-methyl-5'-thioadenosine phosphorylase / adenosine deaminase: RSc1629.

This pathway is Metabolic pathways - Ralstonia pseudosolanacearum GMI1000.
KEGG pathway rso01100
